D-Glutamine and D-glutamate metabolism in Cutibacterium namnetense
Subsystem of 1574624.5 (emmamglass/ProbioticsAndWomensHealth), a genome-scale metabolic model of Cutibacterium namnetense. It holds 3 reactions and 5 genes.
The model file names no subsystems; reactions are grouped by the subsystem or pathway that their identifiers have in BiGG, VMH, KEGG or MetaCyc, so a group may be only a fragment of its pathway.
Gene identifiers with a prefix, such as ndk:I601_2734, appear to be sequence matches in KEGG and can belong to other species.

1. UDP-N-acetylmuramate:L-alanine ligase (ADP-forming) (rxn02286_c), EC 6.3.2.8
   UDP-MurNAc + ATP + L-Alanine => UDP-N-acetylmuramoyl-L-alanine + ADP + Phosphate + H+  (cytosol)
   Genes: ndk:I601_2734 or pad:TIIST44_10645 or kal:KALB_7112

2. UDP-N-acetylmuramoyl-L-alanine:D-glutamate ligase(ADP-forming) (rxn02008_c), EC 6.3.2.9
   UDP-N-acetylmuramoyl-L-alanine + ATP + D-Glutamate => UDP-N-acetylmuramoyl-L-alanyl-D-glutamate + ADP + Phosphate + H+  (cytosol)
   Genes: pcn:TIB1ST10_03905

3. Glutamate Racemase (rxn00193_c), EC 5.1.1.3
   L-Glutamate <=> D-Glutamate  (cytosol)
   Genes: pak:HMPREF0675_4725